A KEGG organism pathway
Organism: Thioflavicoccus mobilis (Prokaryotes > Bacteria > other Gammaproteobacteria > Thioflavicoccus)
Derived from the reference map by orthology, which does not show that the pathway is active here.

## Reaction sequence 1
Step 1: D-Fructose 6-phosphate => D-Glucosamine 6-phosphate. L-Glutamine + D-Fructose 6-phosphate <=> L-Glutamate + D-Glucosamine 6-phosphate (R00768, EC 2.6.1.16). Catalysed by glutamine---fructose-6-phosphate transaminase (isomerizing): Thimo_1174.
Step 2: D-Glucosamine 6-phosphate => alpha-D-Glucosamine 1-phosphate. alpha-D-Glucosamine 1-phosphate <=> D-Glucosamine 6-phosphate (R02060, EC 5.4.2.10). Catalysed by phosphoglucosamine mutase: Thimo_2546.
Step 3: alpha-D-Glucosamine 1-phosphate => N-Acetyl-alpha-D-glucosamine 1-phosphate. Acetyl-CoA + alpha-D-Glucosamine 1-phosphate <=> CoA + N-Acetyl-alpha-D-glucosamine 1-phosphate (R05332, EC 2.3.1.157). Catalysed by bifunctional UDP-N-acetylglucosamine pyrophosphorylase / glucosamine-1-phosphate N-acetyltransferase: Thimo_1173.
Step 4: N-Acetyl-alpha-D-glucosamine 1-phosphate => UDP-N-acetyl-alpha-D-glucosamine. UTP + N-Acetyl-alpha-D-glucosamine 1-phosphate <=> Diphosphate + UDP-N-acetyl-alpha-D-glucosamine (R00416, EC 2.7.7.23). Catalysed by bifunctional UDP-N-acetylglucosamine pyrophosphorylase / glucosamine-1-phosphate N-acetyltransferase: Thimo_1173.
Step 5: UDP-N-acetyl-alpha-D-glucosamine => UDP-N-acetyl-3-(1-carboxyvinyl)-D-glucosamine. Phosphoenolpyruvate + UDP-N-acetyl-alpha-D-glucosamine <=> UDP-N-acetyl-3-(1-carboxyvinyl)-D-glucosamine + Orthophosphate (R00660, EC 2.5.1.7). Catalysed by UDP-N-acetylglucosamine 1-carboxyvinyltransferase: Thimo_2750.
Step 6: UDP-N-acetyl-3-(1-carboxyvinyl)-D-glucosamine => UDP-N-acetylmuramate. UDP-N-acetylmuramate + NAD+ <=> UDP-N-acetyl-3-(1-carboxyvinyl)-D-glucosamine + NADH + H+ (R03191, EC 1.3.1.98). Catalysed by UDP-N-acetylmuramate dehydrogenase: Thimo_3109. Alternatively: UDP-N-acetylmuramate + NADP+ <=> UDP-N-acetyl-3-(1-carboxyvinyl)-D-glucosamine + NADPH + H+ (R03192, EC 1.3.1.98). Catalysed by UDP-N-acetylmuramate dehydrogenase: Thimo_3109.

## Reaction sequence 2
Step 1: D-Ribulose 5-phosphate => D-Arabinose 5-phosphate. D-Arabinose 5-phosphate <=> D-Ribulose 5-phosphate (R01530, EC 5.3.1.13). Catalysed by arabinose-5-phosphate isomerase: Thimo_2756.
Step 2: D-Arabinose 5-phosphate => 3-Deoxy-D-manno-octulosonate 8-phosphate. 3-Deoxy-D-manno-octulosonate 8-phosphate + Orthophosphate <=> Phosphoenolpyruvate + D-Arabinose 5-phosphate + H2O (R03254, EC 2.5.1.55). Catalysed by 2-dehydro-3-deoxyphosphooctonate aldolase (KDO 8-P synthase): Thimo_1322.
Step 3: 3-Deoxy-D-manno-octulosonate 8-phosphate => 3-Deoxy-D-manno-octulosonate. 3-Deoxy-D-manno-octulosonate 8-phosphate + H2O <=> 3-Deoxy-D-manno-octulosonate + Orthophosphate (R03350, EC 3.1.3.45). Catalysed by 3-deoxy-D-manno-octulosonate 8-phosphate phosphatase (KDO 8-P phosphatase): Thimo_2757.
Step 4: 3-Deoxy-D-manno-octulosonate => CMP-3-deoxy-D-manno-octulosonate. CTP + 3-Deoxy-D-manno-octulosonate <=> Diphosphate + CMP-3-deoxy-D-manno-octulosonate (R03351, EC 2.7.7.38). Catalysed by 3-deoxy-manno-octulosonate cytidylyltransferase (CMP-KDO synthetase): Thimo_3381.

## Reaction sequence 3
Step 1: D-Glucose 1-phosphate => dTDP-glucose. dTTP + D-Glucose 1-phosphate <=> Diphosphate + dTDP-glucose (R02328, EC 2.7.7.24). Catalysed by glucose-1-phosphate thymidylyltransferase: Thimo_3054.
Step 2: dTDP-glucose => dTDP-4-oxo-6-deoxy-D-glucose. dTDP-glucose <=> dTDP-4-oxo-6-deoxy-D-glucose + H2O (R06513, EC 4.2.1.46). Catalysed by dTDP-glucose 4,6-dehydratase: Thimo_3055.
Step 3: dTDP-4-oxo-6-deoxy-D-glucose <=> dTDP-4-dehydro-beta-L-rhamnose (R06514, EC 5.1.3.13). Catalysed by dTDP-4-dehydrorhamnose 3,5-epimerase: Thimo_3053.
Step 4: dTDP-4-dehydro-beta-L-rhamnose => dTDP-L-rhamnose. dTDP-L-rhamnose + NADP+ <=> dTDP-4-dehydro-beta-L-rhamnose + NADPH + H+ (R02777, EC 1.1.1.133). Catalysed by dTDP-4-dehydrorhamnose reductase: Thimo_2972.

## Reaction sequence 4
Step 1: alpha-D-Glucose => alpha-D-Glucose 6-phosphate. ATP + alpha-D-Glucose <=> ADP + alpha-D-Glucose 6-phosphate (R01786, EC 2.7.1.2). Catalysed by glucokinase: Thimo_0415.
Step 2: alpha-D-Glucose 6-phosphate => D-Glucose 1-phosphate. D-Glucose 1-phosphate <=> alpha-D-Glucose 6-phosphate (R00959, EC 5.4.2.2). Catalysed by phosphoglucomutase: Thimo_3043; phosphomannomutase / phosphoglucomutase: Thimo_0741.
Step 3: D-Glucose 1-phosphate => UDP-glucose. UTP + D-Glucose 1-phosphate <=> Diphosphate + UDP-glucose (R00289, EC 2.7.7.9). Catalysed by UTP--glucose-1-phosphate uridylyltransferase: Thimo_1713.

## Reaction sequence 5
Step 1: D-Fructose 6-phosphate <=> D-Mannose 6-phosphate. D-Mannose 6-phosphate <=> D-Fructose 6-phosphate (R00772, EC 5.3.1.8). Catalysed by mannose-1-phosphate guanylyltransferase / mannose-6-phosphate isomerase: Thimo_0976.
Step 2: D-Mannose 6-phosphate <=> D-Mannose 1-phosphate (R01818, EC 5.4.2.8). Catalysed by phosphomannomutase: Thimo_0977; phosphomannomutase / phosphoglucomutase: Thimo_0741.
Step 3: D-Mannose 1-phosphate => GDP-mannose. GTP + D-Mannose 1-phosphate <=> Diphosphate + GDP-mannose (R00885, EC 2.7.7.13). Catalysed by mannose-1-phosphate guanylyltransferase / mannose-6-phosphate isomerase: Thimo_0976.

## Reaction sequence 6
Step 1: UDP-glucose => UDP-glucuronate. UDP-glucose + H2O + 2 NAD+ <=> UDP-glucuronate + 2 NADH + 2 H+ (R00286, EC 1.1.1.22). Catalysed by UDPglucose 6-dehydrogenase: Thimo_2879.
Step 2: UDP-glucuronate <=> UDP-D-galacturonate (R01385, EC 5.1.3.6). Catalysed by UDP-glucuronate 4-epimerase: Thimo_3601.

## Reaction sequence 7 (genes listed for only part of it)
Step 1: Sedoheptulose 7-phosphate <=> D-glycero-beta-D-manno-Heptose 7-phosphate (R05645, EC 5.3.1.28). Catalysed by D-sedoheptulose 7-phosphate isomerase: Thimo_0518.
Step 2: D-glycero-beta-D-manno-Heptose 7-phosphate => D-glycero-beta-D-manno-Heptose 1,7-bisphosphate. ATP + D-glycero-beta-D-manno-Heptose 7-phosphate <=> ADP + D-glycero-beta-D-manno-Heptose 1,7-bisphosphate (R05646, EC 2.7.1.167). Catalysed by D-beta-D-heptose 7-phosphate kinase / D-beta-D-heptose 1-phosphate adenosyltransferase: Thimo_0517.
Step 3: D-glycero-beta-D-manno-Heptose 1,7-bisphosphate => D-glycero-beta-D-manno-Heptose 1-phosphate. D-glycero-beta-D-manno-Heptose 1,7-bisphosphate + H2O <=> D-glycero-beta-D-manno-Heptose 1-phosphate + Orthophosphate (R05647, EC 3.1.3.82). Catalysed by D-glycero-D-manno-heptose 1,7-bisphosphate phosphatase: Thimo_3686.
Step 4: D-glycero-beta-D-manno-Heptose 1-phosphate => ADP-D-glycero-beta-D-manno-heptose. ATP + D-glycero-beta-D-manno-Heptose 1-phosphate <=> Diphosphate + ADP-D-glycero-beta-D-manno-heptose (R05644, EC 2.7.7.70). Catalysed by D-beta-D-heptose 7-phosphate kinase / D-beta-D-heptose 1-phosphate adenosyltransferase: Thimo_0517.
Step 5: ADP-D-glycero-beta-D-manno-heptose => ADP-L-glycero-beta-D-manno-heptose. Reaction R05176. No gene is listed for this step.

## Reaction sequence 8 (genes listed for only part of it)
Step 1: UDP-N-acetyl-alpha-D-glucosamine => UDP-N-acetyl-2-amino-2-deoxy-D-glucuronate. UDP-N-acetyl-alpha-D-glucosamine + 2 NAD+ + H2O <=> UDP-N-acetyl-2-amino-2-deoxy-D-glucuronate + 2 NADH + 2 H+ (R00421, EC 1.1.1.136). Catalysed by UDP-N-acetyl-D-glucosamine/UDP-N-acetyl-D-galactosamine dehydrogenase: Thimo_3602.
Step 2: UDP-N-acetyl-2-amino-2-deoxy-D-glucuronate => UDP-2-acetamido-2-deoxy-alpha-D-ribo-hex-3-uluronate. UDP-N-acetyl-2-amino-2-deoxy-D-glucuronate + NAD+ <=> UDP-2-acetamido-2-deoxy-alpha-D-ribo-hex-3-uluronate + NADH + H+ (R10140, EC 1.1.1.335). Catalysed by UDP-N-acetyl-2-amino-2-deoxyglucuronate dehydrogenase: Thimo_0036.
Step 3: UDP-2-acetamido-2-deoxy-alpha-D-ribo-hex-3-uluronate => UDP-2-acetamido-3-amino-2,3-dideoxy-alpha-D-glucuronate. UDP-2-acetamido-2-deoxy-alpha-D-ribo-hex-3-uluronate + L-Glutamate <=> UDP-2-acetamido-3-amino-2,3-dideoxy-alpha-D-glucuronate + 2-Oxoglutarate (R10141, EC 2.6.1.98). Catalysed by UDP-2-acetamido-2-deoxy-ribo-hexuluronate aminotransferase: Thimo_1864.
Step 4: UDP-2-acetamido-3-amino-2,3-dideoxy-alpha-D-glucuronate => UDP-2,3-diacetamido-2,3-dideoxy-alpha-D-glucuronate. Acetyl-CoA + UDP-2-acetamido-3-amino-2,3-dideoxy-alpha-D-glucuronate <=> CoA + UDP-2,3-diacetamido-2,3-dideoxy-alpha-D-glucuronate (R10100, EC 2.3.1.201). Catalysed by UDP-2-acetamido-3-amino-2,3-dideoxy-glucuronate N-acetyltransferase: Thimo_0035.
Step 5: UDP-2,3-diacetamido-2,3-dideoxy-alpha-D-glucuronate => UDP-2,3-diacetamido-2,3-dideoxy-alpha-D-mannuronate. Reaction R09600. No gene is listed for this step.

## Reaction sequence 9 (genes listed for only part of it)
Step 1: Sedoheptulose 7-phosphate <=> D-glycero-alpha-D-manno-Heptose 7-phosphate (R09769, EC 5.3.1.28). Catalysed by D-sedoheptulose 7-phosphate isomerase: Thimo_0518.
Step 2: D-glycero-alpha-D-manno-Heptose 7-phosphate => D-glycero-alpha-D-manno-Heptose 1,7-bisphosphate. Reaction R09770. No gene is listed for this step.
Step 3: D-glycero-alpha-D-manno-Heptose 1,7-bisphosphate => D-glycero-alpha-D-manno-Heptose 1-phosphate. D-glycero-alpha-D-manno-Heptose 1,7-bisphosphate + H2O <=> D-glycero-alpha-D-manno-Heptose 1-phosphate + Orthophosphate (R09771, EC 3.1.3.83). Catalysed by D-glycero-D-manno-heptose 1,7-bisphosphate phosphatase: Thimo_3686.
Step 4: D-glycero-alpha-D-manno-Heptose 1-phosphate => GDP-D-glycero-alpha-D-manno-heptose. Reaction R09772. No gene is listed for this step.

## Reaction sequence 10 (genes listed for only part of it)
Step 1: 1,6-Anhydro-N-acetyl-beta-muramate => N-Acetylmuramic acid 6-phosphate. Reaction R12755. No gene is listed for this step.
Step 2: N-Acetylmuramic acid 6-phosphate => N-Acetylmuramate. Reaction R11785. No gene is listed for this step.
Step 3: N-Acetylmuramate => N-Acetylmuramic acid alpha-1-phosphate. N-Acetylmuramate + ATP <=> N-Acetylmuramic acid alpha-1-phosphate + ADP (R11024, EC 2.7.1.221). Catalysed by N-acetylmuramate 1-kinase: Thimo_3524.
Step 4: N-Acetylmuramic acid alpha-1-phosphate => UDP-N-acetylmuramate. N-Acetylmuramic acid alpha-1-phosphate + UTP <=> UDP-N-acetylmuramate + Diphosphate (R11025, EC 2.7.7.99). Catalysed by N-acetyl-alpha-D-muramate 1-phosphate uridylyltransferase: Thimo_3699.

## Further reactions
  CDP-4-dehydro-6-deoxy-D-glucose => CDP-4-dehydro-3,6-dideoxy-D-glucose. CDP-4-dehydro-3,6-dideoxy-D-glucose + NAD+ + H2O <=> CDP-4-dehydro-6-deoxy-D-glucose + NADH + H+ (R03391, EC 1.17.1.1). Catalysed by CDP-4-dehydro-6-deoxyglucose reductase, E3: Thimo_2434.
  CDP-4-dehydro-6-deoxy-D-glucose => CDP-4-dehydro-3,6-dideoxy-D-glucose. CDP-4-dehydro-3,6-dideoxy-D-glucose + NADP+ + H2O <=> CDP-4-dehydro-6-deoxy-D-glucose + NADPH + H+ (R03392, EC 1.17.1.1). Catalysed by CDP-4-dehydro-6-deoxyglucose reductase, E3: Thimo_2434.
  GDP-4-dehydro-6-deoxy-D-mannose => GDP-4-amino-4,6-dideoxy-alpha-D-mannose. GDP-4-amino-4,6-dideoxy-alpha-D-mannose + 2-Oxoglutarate <=> GDP-4-dehydro-6-deoxy-D-mannose + L-Glutamate (R10460, EC 2.6.1.102). Catalysed by perosamine synthetase: Thimo_0028.
  UDP-N-acetyl-D-galactosamine => UDP-N-acetyl-D-galactosaminuronic acid. UDP-N-acetyl-D-galactosamine + 2 NAD+ + H2O <=> UDP-N-acetyl-D-galactosaminuronic acid + 2 NADH + 2 H+ (R06894, EC 1.1.1.-). Catalysed by UDP-N-acetyl-D-glucosamine/UDP-N-acetyl-D-galactosamine dehydrogenase: Thimo_3602.
  UDP-N-acetyl-alpha-D-glucosamine <=> UDP-N-acetyl-D-mannosamine (R00420, EC 5.1.3.14). Catalysed by UDP-N-acetylglucosamine 2-epimerase (non-hydrolysing): Thimo_1019.
  UDP-glucose <=> UDP-alpha-D-galactose (R00291, EC 5.1.3.2). Catalysed by UDP-glucose 4-epimerase: Thimo_3138.
  D-Glucose 1-phosphate => ADP-glucose. ATP + D-Glucose 1-phosphate <=> Diphosphate + ADP-glucose (R00948, EC 2.7.7.27). Catalysed by glucose-1-phosphate adenylyltransferase: Thimo_1833, Thimo_3318, Thimo_3373.
  alpha-D-Glucose 6-phosphate <=> D-Fructose 6-phosphate (R13199, EC 5.3.1.9). Catalysed by glucose-6-phosphate isomerase: Thimo_3517.
  N-Acetyl-D-glucosamine => N-Acetyl-alpha-D-glucosamine 1-phosphate. N-Acetyl-D-glucosamine + ATP <=> N-Acetyl-alpha-D-glucosamine 1-phosphate + ADP (R08968, EC 2.7.1.162, 2.7.1.-). Catalysed by N-acetylmuramate 1-kinase: Thimo_3524.
  D-Fructose => D-Fructose 6-phosphate. ATP + D-Fructose <=> ADP + D-Fructose 6-phosphate (R00760, EC 2.7.1.4). Catalysed by fructokinase: Thimo_1130.

Name of this pathway: Biosynthesis of nucleotide sugars - Thioflavicoccus mobilis
KEGG pathway tmb01250
Class: Pathway map

## Modules complete in this genome
  CMP-KDO biosynthesis, ribulose-5P => CMP-KDO (M00063)
  UDP-Glc biosynthesis, Glc => UDP-Glc (M00549)
  dTDP-L-Rha biosynthesis, Glc-1P => dTDP-L-Rha (M00793)
  UDP-GlcNAc biosynthesis, prokaryotes, Fru-6P => UDP-GlcNAc (M00909)
  UDP-MurNAc biosynthesis, Fru-6P => UDP-MurNAc (M00995)
  UDP-GlcA/GalA biosynthesis, UDP-Glc => UDP-GlcA => UDP-GalA (M00999)
  GDP-Man biosynthesis, Fru-6P => GDP-Man (M01000)
